Exchange and demand reactions in an organism or community that the file does not name
Subsystem of SRR9220016.asm1 (Gibbons-Lab/2021_microbiome_course_data), a genome-scale metabolic model of an organism or community that the file does not name. It holds 439 reactions.

Boundary reactions, cytosol, leaves the system: 2-Octaprenyl-6-hydroxyphenol; P-Cresol; 4-Hydroxy-benzyl alcohol; Heme O C49H56FeN4O5; Lipoate (protein bound); Siroheme.

Boundary reactions, extracellular space, both ways: (R)-Propane-1,2-diol; (S)-Propane-1,2-diol; 1,4-alpha-D-glucan; 1,5-Diaminopentane; 2',3'-Cyclic AMP; 2',3'-Cyclic CMP; 2',3'-Cyclic GMP; 2',3'-Cyclic UMP; 2,3-diaminopropionate; 2,5-diketo-D-gluconate; Meso-2,6-Diaminoheptanedioate; 2-Aminoethylphosphonate; 2-Dehydro-3-deoxy-D-gluconate; 2 Hydroxymethyl phenol; N 2 methyl 3 5 dinitrophenyl 4 methyl 3 5 dinitroaniline; D-Glycerate 2-phosphate; 3,4-Dihydroxyphenylacetaldehyde; N N bis 3 5 dinitrotolyl amine; 3 AMP; 3 CMP; Guanosine 3 phosphate; 3 Hydroxy 4 acetylthiobutanoic acid; 3-hydroxycinnamic acid; 3 Hydroxyphenylacetic acid C8H8O3; 3-(3-hydroxy-phenyl)propionate; 3-Methylbutanoic acid; 3-Oxoadipate; 3-Phospho-D-glycerate; 3 UMP; 4-Aminobutanoate; 4-aminobenzoyl-glutamate; 4-Amino-5-hydroxymethyl-2-methylpyrimidine; 4 Hydroxyphenylacetic acid C8H8O3; 4-Hydroxyphenylacetaldehyde; 4-Hydroxyphenylacetate; 4-Hydroxy-L-threonine; 5-Dehydro-D-gluconate; 5'-deoxyribose; 5-Methylthio-5-deoxy-D-ribulose 1-phosphate; 5-Methylthio-D-ribose; 6 Aminopenicillanic acid; 6 acetylthiohexanoic acid; L-alanine-D-glutamate-meso-2,6-diaminoheptanedioate-D-alanine; L-alanine-D-glutamate-meso-2,6-diaminoheptanedioate; L-alanine-D-glutamate; L-alanine-L-glutamate; Acetate; Acetoacetate; Acetaldehyde; N-Acetyl-D-galactosamine 1-phosphate; N-Acetyl-D-galactosamine; N-Acetyl-D-glucosamine 1-phosphate; N-Acetyl-D-glucosamine; N-Acetyl-D-mannosamine; N-Acetylmuramate; N-Acetylneuraminate; Cis-Aconitate; O-Acetyl-L-serine; R Acetoin; Adenine; Adenosine; Agmatine; Aminoimidazole-riboside; 2-Oxoglutarate; Beta-Alanine; Ala L asp L; Ala L glu L; Ala-L-Thr-L; D-Alanine; L-Alanine; Ala-Gln; Ala-His; Ala-Leu; D-Alanyl-D-alanine; L-alanylglycine; L alaninylhistidine; L alaninylleucine; L alaninylthreonine; L alaninyltryptophan; D-Allose; Allantoin; AMP; N-Acetyl-D-glucosamine(anhydrous)N-Acetylmuramic acid; D Arabinose; L-Arabinose; Arbutin; L-Arginine; L-Ascorbate; L-Asparagine; Arsenite; Arsenate; L-Aspartate; Butyrate (n-C4:0); Butanesulfonate; Butanesulfonate; Benzoate; Calcium; L-Carnosine; Cellobiose; Cys Gly; Choline; N,N'-diacetylchitobiose; Citrate; Chloride; CMP; CO2; Carbon monoxide; Co2+; Coprogen; Coprogen unloaded (no Fe(III)); Creatine cytosol; L-Carnitine; Cytosine; Crotonobetaine; Copper; Cu+; Hydrogen cyanide; Cyanate; D-Cysteine; L-Cysteine; Cytidine; Diacetylchitobiose; Deoxyadenosine; DAMP; Decanoate (n-C10:0); DCMP; Deoxycytidine; Dodecanoate (n-C12:0); DGMP; Deoxyguanosine; Dihydroxyacetone; DIMP C10H12N4O7P; Deoxyinosine; Dimethyl sulfide; Dimethyl sulfoxide; Dopamine; Deoxyribose; DTMP; DUMP; Deoxyuridine; 1-deoxy-D-xylulose; Enterochelin; Ethanolamine; Ethanesulfonate; Ethanesulfonate; Ethanol; D-Fructose 6-phosphate; Flavin adenine dinucleotide oxidized; Formaldehyde; Fe2+.

Boundary reactions, extracellular space, both ways: Iron (Fe3+); Fe(III)dicitrate; 2-3-dihydroxybenzoylserine trimer-Fe-III; Ferric 2,3-dihydroxybenzoylserine; Fe(III)hydroxamate; Fe(III)hydoxamate, unloaded; Ferrypyoverdine P putida KT2440 specific; Fe-enterobactin; Generic ferrioxamine-Fe-III; Ferroxamine minus Fe(3); FMN C17H19N4O9P; Folate; Formate; Formamide; D-Fructose; D-Fructuronate; L-Fucose; Fumarate; D-Glucose 1-phosphate; Sn-Glycero-3-phosphocholine; Sn-Glycero-3-phosphoethanolamine; Glycerophosphoglycerol; Sn-Glycero-3-phospho-1-inositol; Glycerophosphoserine; D-Glucose 6-phosphate; Alpha-D-Galactose 1-phosphate; Beta D-Galactose; D-Galactose; D Galactosamine C6H13NO5; D-Galactarate; D-Galactonate; L-Galactonate; D Galactarate; Galactitol; D-Galacturonate; D-Glucosamine 6-phosphate; D-Glucosamine; GDP; D-Glucose; Alpha D-glucose; D-Gluconate; D-Glucarate; D-Glucuronate 1-phosphate; D-Glucuronate; L-Glutamine; L-Glutamate; Beta-1,3/1,4-glucan (Barley, n=4, Glc beta1->3,4 Glc); Beta-1,3/1,4-glucan (Barley, n=6, Glc beta1->3,4 Glc); Gly asn L; Gly asp L; Gly-Cys; Glycine; Gly-Gln; Gly glu L; Gly-Leu; Gly-Met; Gly-Phe; Gly pro L C7H12N2O3; Gly-Tyr; D-Glyceraldehyde; Glycine betaine; Glycerol 2-phosphate; Glycerol 3-phosphate; (R)-Glycerate; Glycerol; Glycolate; L glycinylglutamine; L glycinylglutamate; Glycylglycine; Glycine-glycine-glutamine tripeptide; L Glycinylmethionine; Glycylphenylalanine; L glycinylserine; GMP; Guanosine; Oxidized glutathione; Reduced glutathione; GTP; Guanine; Hydrogen; Hydrogen peroxide; H2O; Hydrogen sulfide; H+; Bicarbonate; Hexadecanoate (n-C16:0); Hexadecenoate (n-C16:1); Hexanesulfonate; L-Histidine; L histidinylglycine; L histidinylhistidine; L-Homoserine; Heptanoate; Hydroquinone; Hexanoate (n-C6:0); Hypoxanthine; Isobutanol; Isocitrate; L-Idonate; L-Isoleucine; IMP; Indole; Myo-Inositol; Inosine; Isethionic acid; Iron bound extracellular staphyloferrin A; Iron bound extracellular staphyloferrin B; Isethionate; Potassium; D-Lactate; L-Lactate; Lactose; L-Leucine; Leucylleucine; Lipoate; Laminaribiose; Linoleic acid (all cis C18:2) n-6; L-Lysine; Lysine-glutamine-glycine tripeptide; L-Lyxose; M-Xylene; Alpha Methyl D glucoside; D-Malate; L-Malate; Maltose; Maltoheptaose; Maltohexaose; Maltopentaose; Maltotriose; Maltotetraose; D-Mannose 6-phosphate; D-Mannose; 2(alpha-D-Mannosyl)-D-glycerate; Beta Methylglucoside; Melibiose; Methanol; Met L ala L C8H16N2O3S; D-Methionine; L-Methionine; 1-O-methyl-Beta-D-glucuronate; L methionine R oxide; L Methionine S oxide; L-methionine-R-sulfoxide; L-Methionine Sulfoxide; Magnesium; Myo-Inositol hexakisphosphate; S-Methyl-L-methionine; Manganese; D-Mannitol; Molybdate.

Boundary reactions, extracellular space, both ways: Methanesulfonate; (2R,4S)-2-methyl-2,3,3,4-tetrahydroxytetrahydrofuran; Nitrous oxide; Nicotinate; Ammonium; NMN; Nitrite; Nitrate; Nitric oxide; Nonanoate; O2; Superoxide anion; Oxaloacetate; Octadecanoate (n-C18:0); Octadecenoate (n-C18:1); Octanoate (n-C8:0); L Ornithine; Ornithine; Orotate; P-methyltoluene; Phenylacetic acid; Phenylacetaldehyde; Phenylethyl alcohol; Phenethylamine; Penicillin G C16H18N2O4S; Pentanesulfonate; Phosphoenolpyruvate; L-Phenylalanine; 10 Phenyldecanoic acid; 7 Phenylheptanoic acid; 6 Phenylhexanoic acid; Protoheme; 9 Phenylnonanoic acid; 8 Phenyloctanoic acid; 5 phenylvaleric acid; Phosphate; (R)-Pantothenate; Propionate (n-C3:0); Propanal; Phosphonate; Diphosphate; Phenylpropanoate; Phosphonate; L-Proline; L-Prolinylglycine; Proline-histidine-glutamine tripeptide; O-Phospho-L-serine; Pseudouridine; Pentanoate; Putrescine; Petroselaidic acid; Pyridoxamine; Pyridoxal; Pyridoxine; Pyoverdine P putida specific; Pyruvate; Quinate; Alpha-D-Ribose 5-phosphate; Raffinose; D-Ribose; Riboflavin C17H20N4O6; L-Rhamnose; N Ribosylnicotinamide; Sulfur; Salmochelin-S4; Salmochelin-S4-Fe-III; Salicin; D-Sorbitol; Selenate; D-Serine; L-Serine; Serine-glutamine-glycine tripeptide; Siroheme; Shikimate; Selenite; Sulfite; Sulfate; Spermidine; Staphyloferrin A; Staphyloferrin B; Succinate; Sucrose; Sulfoacetate; Sulfoacetate; D-Tagatose; D-tartrate; L-tartrate; Taurine; Thiocyanate; Tetrathionate; Tagatose; Thiamin; L-Threonine; L-Threonine O-3-phosphate; Thymine; Thymidine; Trimethylamine; Trimethylamine N-oxide; 2 4 6 Trinitrotoluene; Toluene; Trehalose; L-Tryptophan; Thiosulfate; Tetradecanoate (n-C14:0); Tetradecenoate (n-C14:1); Trithionate; Tyramine; L-Tyrosine; Phosphotyrosine; UDP-N-acetyl-D-glucosamine; Undecaprenyl diphosphate; Undecaprenyl phosphate; UDP-N-acetyl-D-galactosamine; UDPglucose; UDPgalactose; UDP-D-glucuronate; UMP; Uracil; Urate; Urea; Uridine; Vaccenic acid; D Valine; L-Valine; Xanthine; Xanthosine 5'-phosphate; Xanthosine; Xylotriose; D-Xylose; Xylan (4 backbone units, 1 glcur side chain); Xylobiose; L-Xylulose; Zinc.